A KEGG organism pathway
Organism: Selenomonas oralis ATCC 33150 (Prokaryotes > Bacteria > other Bacillota > Selenomonadales)
Derived from the reference map by orthology, which does not show that the pathway is active here.
Only part of this genome's gene assignments is listed here.

[Reaction sequence 1 (genes listed for only part of it)]
1. D-Fructose 6-phosphate => D-Glucosamine 6-phosphate. Reaction R00768.
2. D-Glucosamine 6-phosphate => alpha-D-Glucosamine 1-phosphate. Reaction R02060.
3. alpha-D-Glucosamine 1-phosphate => N-Acetyl-alpha-D-glucosamine 1-phosphate. Acetyl-CoA + alpha-D-Glucosamine 1-phosphate <=> CoA + N-Acetyl-alpha-D-glucosamine 1-phosphate (R05332, EC 2.3.1.157). Catalysed by bifunctional UDP-N-acetylglucosamine pyrophosphorylase / glucosamine-1-phosphate N-acetyltransferase: glmU (ACRTGH_08680).
4. N-Acetyl-alpha-D-glucosamine 1-phosphate => UDP-N-acetyl-alpha-D-glucosamine. UTP + N-Acetyl-alpha-D-glucosamine 1-phosphate <=> Diphosphate + UDP-N-acetyl-alpha-D-glucosamine (R00416, EC 2.7.7.23). Catalysed by bifunctional UDP-N-acetylglucosamine pyrophosphorylase / glucosamine-1-phosphate N-acetyltransferase: glmU.

[Further reactions]
- UDP-glucose <=> UDP-alpha-D-galactose (R00291, EC 5.1.3.2). Catalysed by UDP-glucose 4-epimerase: galE (ACRTGH_05020).

Name of this pathway: Biosynthesis of nucleotide sugars - Selenomonas oralis ATCC 33150
KEGG pathway sora01250
Class: Pathway map

[Modules complete in this genome]
- UDP-GlcNAc biosynthesis, prokaryotes, Fru-6P => UDP-GlcNAc (M00909)
